One subsystem of Lactobacillus equigenerosi DSM 18793 = JCM 14505 (Tjmoutinho/Lactobacillus), a genome-scale metabolic model of Limosilactobacillus equigenerosi DSM 18793 = JCM 14505: 3 reactions and 4 genes.
The model file names no subsystems; reactions are grouped by the subsystem or pathway that their identifiers have in BiGG, VMH, KEGG or MetaCyc, so a group may be only a fragment of its pathway.

1. glutamate racemase, EC 5.1.1.3
   L-Glutamate <-> D-Glutamate  (cytosol)
   Genes: (1423742_._3_._peg_._444 or 1423742_._3_._peg_._445) or 1423742_._3_._peg_._1034

2. UDP-N-acetylmuramoyl-L-alanine:D-glutamate ligase(ADP-forming), EC 6.3.2.9
   ATP + D-Glutamate + UDP-N-acetylmuramoyl-L-alanine -> ADP + Phosphate + H+ + UDP-N-acetylmuramoyl-L-alanyl-D-glutamate  (cytosol)
   Genes: 1423742_._3_._peg_._1944

3. UDP-N-acetylmuramate:L-alanine ligase (ADP-forming), EC 6.3.2.8
   ATP + L-Alanine + UDP-MurNAc -> ADP + Phosphate + H+ + UDP-N-acetylmuramoyl-L-alanine  (cytosol)

Genes: 1423742_._3_._peg_._1944, 1423742_._3_._peg_._444, 1423742_._3_._peg_._445, 1423742_._3_._peg_._1034

Subsystem: D-Glutamine and D-glutamate metabolism